One subsystem of C_comes_ATCC27758 (cumbof/muODE), a genome-scale metabolic model of an organism or community that the file does not name: 3 reactions and 3 genes.

reaction | equation | compartment | EC | gene rule | PMID
6-Phospho-D-gluconate hydro-lyase(2-dehydro-3-deoxy-6-phospho-D-gluconate-forming) | 6-Phospho-D-gluconate → H2O + 2-Keto-3-deoxy-6-phosphogluconate | cytosol | 4.2.1.12 | NZ_DS499516_1_219 | -
D-4-Hydroxy-2-oxoglutarate glyoxylate-lyase | (2R)-2-hydroxy-4-oxopentanedioate ⇌ Pyruvate + Glyoxalate | cytosol | 4.1.1.112 | NZ_DS499540_1_2 or NZ_DS499551_1_153 | -
6-Phospho-D-gluconate hydro-lyase(2-dehydro-3-deoxy-6-phospho-D-gluconate-forming) | 6-Phospho-D-gluconate → H2O + 2-Dehydro-3-deoxy-D-galactonate 6-phosphate | cytosol | 4.2.1.12 | NZ_DS499516_1_219 | -

Subsystem: Entner-Doudoroff shunt